YT_bin_6_pep (JianfengLiu1/Biohydrogen_GEMs_iMeta): Pentose phosphate pathway
Organism: an organism or community that the file does not name
10 reactions and 9 genes.
The model file names no subsystems; reactions are grouped by the subsystem or pathway that their identifiers have in BiGG, VMH, KEGG or MetaCyc, so a group may be only a fragment of its pathway.

reaction | equation | compartment | EC | gene rule | PMID
G6PI: Glucose 6 phosphate isomerase | D-Glucose 6-phosphate <-> Beta D glucose 6 phosphate | cytosol | 5.1.3.15, 5.3.1.9 | YT_bin_6_GM000602 | -
G6PBDH: Beta-D-Glucose-6-phosphate NADP+ 1-oxoreductase | Beta D glucose 6 phosphate + NADP+ -> 6-phospho-D-glucono-1,5-lactone + H+ + NADPH | cytosol | 1.1.1.363, 1.1.1.49 | - | -
PGL: 6-phosphogluconolactonase | 6-phospho-D-glucono-1,5-lactone + H2O -> 6-Phospho-D-gluconate + H+ | cytosol | 3.1.1.31 | YT_bin_6_GM001030 | -
GND: Phosphogluconate dehydrogenase | 6-Phospho-D-gluconate + NADP+ -> CO2 + NADPH + D-Ribulose 5-phosphate | cytosol | 1.1.1.351, 1.1.1.44 | - | -
RPE: Ribulose 5-phosphate 3-epimerase | D-Ribulose 5-phosphate <-> D-Xylulose 5-phosphate | cytosol | 5.1.3.1 | YT_bin_6_GM001006 | -
TKT1: Transketolase | Alpha-D-Ribose 5-phosphate + D-Xylulose 5-phosphate <-> Glyceraldehyde 3-phosphate + Sedoheptulose 7-phosphate | cytosol | 2.2.1.1 | YT_bin_6_GM000945 or YT_bin_6_GM000946 or (YT_bin_6_GM000945 and YT_bin_6_GM000946) | -
TKT2: Transketolase | D-Erythrose 4-phosphate + D-Xylulose 5-phosphate <-> D-Fructose 6-phosphate + Glyceraldehyde 3-phosphate | cytosol | 2.2.1.1 | YT_bin_6_GM000945 or YT_bin_6_GM000946 or (YT_bin_6_GM000945 and YT_bin_6_GM000946) | -
PFK_3: Phosphofructokinase (s7p) | ATP + Sedoheptulose 7-phosphate -> ADP + H+ + Sedoheptulose 1,7-bisphosphate | cytosol | 2.7.1.11 | YT_bin_6_GM000800 or YT_bin_6_GM001374 | -
FBA3: Sedoheptulose 1,7-bisphosphate D-glyceraldehyde-3-phosphate-lyase | Sedoheptulose 1,7-bisphosphate <-> Dihydroxyacetone phosphate + D-Erythrose 4-phosphate | cytosol | 4.1.2.13 | YT_bin_6_GM000207 | -
RPI: Ribose-5-phosphate isomerase | Alpha-D-Ribose 5-phosphate <-> D-Ribulose 5-phosphate | cytosol | 5.3.1.6 | YT_bin_6_GM001025 | -

Genes: YT_bin_6_GM000207, YT_bin_6_GM000602, YT_bin_6_GM000800, YT_bin_6_GM001374, YT_bin_6_GM001030, YT_bin_6_GM001006, YT_bin_6_GM001025, YT_bin_6_GM000945, YT_bin_6_GM000946